# Microbial metabolism in diverse environments - Bacillus atrophaeus (part 2 of 2)
KEGG pathway bae01120
Organism: Bacillus atrophaeus (Prokaryotes > Bacteria > Bacilli > Bacillus)
Derived from the reference map by orthology, which does not show that the pathway is active here.

## Further reactions
- L-Glutamate <=> 2-Oxoglutarate. L-Glutamate + NAD+ + H2O <=> 2-Oxoglutarate + Ammonia + NADH + H+ (R00243, EC 1.4.1.2). Catalysed by glutamate dehydrogenase: BATR1942_02365, BATR1942_09360.
- 2-Oxoglutarate <=> Succinyl-CoA. 2-Oxoglutarate + CoA + NAD+ <=> Succinyl-CoA + CO2 + NADH + H+ (R08549, EC 1.2.1.105). Catalysed by 2-oxoglutarate dehydrogenase E1 component: sucA (BATR1942_08355); dihydrolipoyl dehydrogenase: acoL, BATR1942_05075, BATR1942_10335; 2-oxoglutarate dehydrogenase E2 component (dihydrolipoamide succinyltransferase): BATR1942_08350.
- 4-Aminobutanoate <=> Succinate semialdehyde. 4-Aminobutanoate + 2-Oxoglutarate <=> Succinate semialdehyde + L-Glutamate (R01648, EC 2.6.1.19). Catalysed by 4-aminobutyrate aminotransferase / (S)-3-amino-2-methylpropionate transaminase / 5-aminovalerate transaminase: BATR1942_20660.
- L-Glutamyl-tRNA(Glu) <=> (S)-4-Amino-5-oxopentanoate. L-Glutamyl-tRNA(Glu) + NADPH + H+ <=> (S)-4-Amino-5-oxopentanoate + tRNA(Glu) + NADP+ (R04109, EC 1.2.1.70). Catalysed by glutamyl-tRNA reductase: hemA (BATR1942_11855).
- (S)-4-Amino-5-oxopentanoate <=> 5-Aminolevulinate. 5-Aminolevulinate <=> (S)-4-Amino-5-oxopentanoate (R02272, EC 5.4.3.8). Catalysed by glutamate-1-semialdehyde 2,1-aminomutase: BATR1942_01930, BATR1942_11830.
- 5-Aminolevulinate <=> Porphobilinogen. 2 5-Aminolevulinate <=> Porphobilinogen + 2 H2O (R00036, EC 4.2.1.24). Catalysed by porphobilinogen synthase: BATR1942_11835.
- Porphobilinogen <=> Hydroxymethylbilane. 4 Porphobilinogen + H2O <=> Hydroxymethylbilane + 4 Ammonia (R00084, EC 2.5.1.61). Catalysed by hydroxymethylbilane synthase: hemC (BATR1942_11845).
- Hydroxymethylbilane <=> Uroporphyrinogen III. Hydroxymethylbilane <=> Uroporphyrinogen III + H2O (R03165, EC 4.2.1.75). Catalysed by uroporphyrinogen-III synthase: hemD (BATR1942_03780), BATR1942_11840; uroporphyrinogen III methyltransferase / synthase: BATR1942_20300.
- Uroporphyrinogen III <=> Precorrin 2. 2 S-Adenosyl-L-methionine + Uroporphyrinogen III <=> 2 S-Adenosyl-L-homocysteine + Precorrin 2 (R03194, EC 2.1.1.107). Catalysed by uroporphyrin-III C-methyltransferase: BATR1942_05600; uroporphyrinogen III methyltransferase / synthase: BATR1942_20300.
- 3-Phospho-D-glycerate <=> 3-Phosphonooxypyruvate. 3-Phospho-D-glycerate + NAD+ <=> 3-Phosphonooxypyruvate + NADH + H+ (R01513, EC 1.1.1.95). Catalysed by D-3-phosphoglycerate dehydrogenase / 2-oxoglutarate reductase: BATR1942_08160, BATR1942_09415.
- Glycerone phosphate <=> Methylglyoxal. Glycerone phosphate <=> Methylglyoxal + Orthophosphate (R01016, EC 4.2.3.3). Catalysed by methylglyoxal synthase: mgsA (BATR1942_09105).
- D-Ribose 5-phosphate <=> 5-Phospho-alpha-D-ribose 1-diphosphate. ATP + D-Ribose 5-phosphate <=> AMP + 5-Phospho-alpha-D-ribose 1-diphosphate (R01049, EC 2.7.6.1). Catalysed by ribose-phosphate pyrophosphokinase: BATR1942_18865.
- D-Lysine <=> 6-Amino-2-oxohexanoate. D-Lysine + 2-Oxo acid <=> 6-Amino-2-oxohexanoate + D-Amino acid (R02851, EC 2.6.1.21). Catalysed by D-alanine transaminase: BATR1942_02460.
- L-Serine <=> O-Acetyl-L-serine. L-Serine + Acetyl-CoA <=> O-Acetyl-L-serine + CoA (R00586, EC 2.3.1.30). Catalysed by serine O-acetyltransferase: BATR1942_19075.
- Hydrogen sulfide + O-Acetyl-L-serine <=> Acetate + L-Cysteine. O-Acetyl-L-serine + Hydrogen sulfide <=> L-Cysteine + Acetate (R00897, EC 2.5.1.47). Catalysed by cysteine synthase: BATR1942_12790, BATR1942_18975.
- L-Serine <=> 5,10-Methylenetetrahydromethanopterin. L-Serine + 5,6,7,8-Tetrahydromethanopterin <=> 5,10-Methylenetetrahydromethanopterin + Glycine + H2O (R09099, EC 2.1.2.1). Catalysed by glycine hydroxymethyltransferase: glyA.
- 2-Phospho-D-glycerate <=> 3-Phospho-D-glycerate (R01518, EC 5.4.2.12). Catalysed by 2,3-bisphosphoglycerate-independent phosphoglycerate mutase: BATR1942_14935.
- alpha-D-Glucose 6-phosphate <=> beta-D-Fructose 6-phosphate (R02740, EC 5.3.1.9). Catalysed by glucose-6-phosphate isomerase: pgi.
- 4-Hydroxybenzoate <=> Phenol. 4-Hydroxybenzoate <=> Phenol + CO2 (R01238, EC 4.1.1.61). Catalysed by vanillate/4-hydroxybenzoate decarboxylase subunit C: BATR1942_20495; flavin prenyltransferase: BATR1942_20490; vanillate/4-hydroxybenzoate decarboxylase subunit D: BATR1942_20500.
- Formate <=> CO2. Formate + NAD+ <=> H+ + CO2 + NADH (R00519, EC 1.17.1.9). Catalysed by formate dehydrogenase major subunit: BATR1942_03730, BATR1942_11325.
- 2,3-Dihydroxytoluene <=> 2-Hydroxy-6-keto-2,4-heptadienoate. 2,3-Dihydroxytoluene + Oxygen <=> 2-Hydroxy-6-keto-2,4-heptadienoate (R04089, EC 1.13.11.2). Catalysed by catechol 2,3-dioxygenase: BATR1942_01735.
- Formaldehyde <=> Formate. Formaldehyde + NAD+ + H2O <=> Formate + NADH + H+ (R00604, EC 1.2.1.46). Catalysed by glutathione-independent formaldehyde dehydrogenase: BATR1942_18190.
- S-(Hydroxymethyl)glutathione <=> S-Formylglutathione. S-(Hydroxymethyl)glutathione + NAD+ <=> S-Formylglutathione + NADH + H+ (R06983, EC 1.1.1.284). Catalysed by S-(hydroxymethyl)glutathione dehydrogenase / alcohol dehydrogenase: BATR1942_01965, BATR1942_20355.
- D-Gluconic acid <=> 6-Phospho-D-gluconate. ATP + D-Gluconic acid <=> ADP + 6-Phospho-D-gluconate (R01737, EC 2.7.1.12). Catalysed by gluconokinase: BATR1942_18015.
- D-Gluconic acid <=> 2-Keto-D-gluconic acid. D-Gluconic acid + NADP+ <=> 2-Keto-D-gluconic acid + NADPH + H+ (R01739, EC 1.1.1.215). Catalysed by glyoxylate/hydroxypyruvate/2-ketogluconate reductase: BATR1942_15240.
- 2-Dehydro-3-deoxy-D-gluconate <=> (4S)-4,6-Dihydroxy-2,5-dioxohexanoate. 2-Dehydro-3-deoxy-D-gluconate + NAD+ <=> (4S)-4,6-Dihydroxy-2,5-dioxohexanoate + NADH + H+ (R01542, EC 1.1.1.127). Catalysed by 2-dehydro-3-deoxy-D-gluconate 5-dehydrogenase: BATR1942_08925.
- L-Aspartate 4-semialdehyde <=> (2S,4S)-4-Hydroxy-2,3,4,5-tetrahydrodipicolinate. L-Aspartate 4-semialdehyde + Pyruvate <=> (2S,4S)-4-Hydroxy-2,3,4,5-tetrahydrodipicolinate + H2O (R10147, EC 4.3.3.7). Catalysed by 4-hydroxy-tetrahydrodipicolinate synthase: BATR1942_06190, BATR1942_18455.
- 3-Hydroxypimeloyl-CoA <=> 3-Oxopimeloyl-CoA. 3-Hydroxypimeloyl-CoA + NAD+ <=> 3-Oxopimeloyl-CoA + NADH + H+ (R05305, EC 1.1.1.35). Catalysed by 3-hydroxyacyl-CoA dehydrogenase: BATR1942_14340.
- 3-Oxopimeloyl-CoA <=> Glutaryl-CoA. 3-Oxopimeloyl-CoA + CoA <=> Glutaryl-CoA + Acetyl-CoA (R05586, EC 2.3.1.16). Catalysed by acetyl-CoA acyltransferase: BATR1942_14335.
- (S)-Allantoin <=> Allantoate. (S)-Allantoin + H2O <=> Allantoate (R02425, EC 3.5.2.5). Catalysed by allantoinase: BATR1942_14040.
- Urea <=> HCO3- + Ammonia. Urea + 2 H2O <=> HCO3- + 2 Ammonia (R13420, EC 3.5.1.5). Catalysed by urease subunit alpha: ureC (BATR1942_16275); urease subunit beta: BATR1942_16280; urease subunit gamma: ureA (BATR1942_16285).
- Ammonia <=> L-Glutamine. ATP + L-Glutamate + Ammonia <=> ADP + Orthophosphate + L-Glutamine (R00253, EC 6.3.1.2). Catalysed by glutamine synthetase: BATR1942_06540.
- Allantoate <=> (S)-Ureidoglycine. Allantoate + H2O <=> (S)-Ureidoglycine + Ammonia + CO2 (R02423, EC 3.5.3.9). Catalysed by allantoate deiminase: BATR1942_14185.
- 3'-Phosphoadenylyl sulfate <=> Adenylyl sulfate. 3'-Phosphoadenylyl sulfate + H2O <=> Adenylyl sulfate + Orthophosphate (R00508, EC 3.1.3.7). Catalysed by bifunctional oligoribonuclease and PAP phosphatase NrnA: BATR1942_12420.
- O-Succinyl-L-homoserine + Hydrogen sulfide <=> L-Homocysteine + Succinate (R01288, EC 2.5.1.48). Catalysed by cystathionine gamma-synthase: BATR1942_03605.
- D-Glucose 1-phosphate <=> UDP-glucose. UTP + D-Glucose 1-phosphate <=> Diphosphate + UDP-glucose (R00289, EC 2.7.7.9). Catalysed by UTP--glucose-1-phosphate uridylyltransferase: BATR1942_15735.
- UDP-glucose <=> UDP-glucuronate. UDP-glucose + H2O + 2 NAD+ <=> UDP-glucuronate + 2 NADH + 2 H+ (R00286, EC 1.1.1.22). Catalysed by UDPglucose 6-dehydrogenase: BATR1942_15685, BATR1942_16035.
- Ethanol <=> Acetaldehyde. Ethanol + NAD+ <=> Acetaldehyde + NADH + H+ (R00754, EC 1.1.1.1). Catalysed by S-(hydroxymethyl)glutathione dehydrogenase / alcohol dehydrogenase: BATR1942_01965, BATR1942_20355.
- D-Fructose 1-phosphate <=> Glycerone phosphate. D-Fructose 1-phosphate <=> Glycerone phosphate + D-Glyceraldehyde (R02568, EC 4.1.2.13). Catalysed by fructose-bisphosphate aldolase, class II: BATR1942_16520.
- alpha-D-Glucose <=> beta-D-Glucose (R01602, EC 5.1.3.3). Catalysed by aldose 1-epimerase: BATR1942_07235.
- beta-D-Glucose <=> D-Glucono-1,5-lactone. beta-D-Glucose + NAD+ <=> D-Glucono-1,5-lactone + NADH + H+ (R01520, EC 1.1.1.47). Catalysed by glucose 1-dehydrogenase: BATR1942_20045, BATR1942_20675.
- beta-D-Glucose <=> D-Glucono-1,5-lactone. beta-D-Glucose + NADP+ <=> D-Glucono-1,5-lactone + NADPH + H+ (R01521, EC 1.1.1.47). Catalysed by glucose 1-dehydrogenase: BATR1942_20045, BATR1942_20675.
- beta-D-Glucose <=> beta-D-Glucose 6-phosphate. ATP + beta-D-Glucose <=> ADP + beta-D-Glucose 6-phosphate (R01600, EC 2.7.1.2). Catalysed by glucokinase: BATR1942_10740.
- alpha-D-Glucose <=> alpha-D-Glucose 6-phosphate. ATP + alpha-D-Glucose <=> ADP + alpha-D-Glucose 6-phosphate (R01786, EC 2.7.1.2). Catalysed by glucokinase: BATR1942_10740.
- D-Glucose 1-phosphate <=> alpha-D-Glucose 6-phosphate (R00959, EC 5.4.2.2). Catalysed by phosphoglucomutase: BATR1942_02255.
- Butanoyl-CoA <=> Crotonoyl-CoA. Butanoyl-CoA + FAD <=> FADH2 + Crotonoyl-CoA (R01175, EC 1.3.8.1). Catalysed by butyryl-CoA dehydrogenase: BATR1942_16545.
- myo-Inositol <=> 2,4,6/3,5-Pentahydroxycyclohexanone. myo-Inositol + NAD+ <=> 2,4,6/3,5-Pentahydroxycyclohexanone + NADH + H+ (R01183, EC 1.1.1.18). Catalysed by myo-inositol 2-dehydrogenase / D-chiro-inositol 1-dehydrogenase: BATR1942_17860.
- 2,4,6/3,5-Pentahydroxycyclohexanone <=> 3D-3,5/4-Trihydroxycyclohexane-1,2-dione. 2,4,6/3,5-Pentahydroxycyclohexanone <=> 3D-3,5/4-Trihydroxycyclohexane-1,2-dione + H2O (R02782, EC 4.2.1.44). Catalysed by inosose dehydratase: BATR1942_17870.
- 3D-3,5/4-Trihydroxycyclohexane-1,2-dione <=> 5-Deoxy-D-glucuronate. 3D-3,5/4-Trihydroxycyclohexane-1,2-dione + H2O <=> 5-Deoxy-D-glucuronate (R08603, EC 3.7.1.22). Catalysed by 3D-(3,5/4)-trihydroxycyclohexane-1,2-dione acylhydrolase (decyclizing): BATR1942_17875.
- 5-Deoxy-D-glucuronate <=> 2-Deoxy-5-keto-D-gluconic acid (R08503, EC 5.3.1.30). Catalysed by 5-deoxy-glucuronate isomerase: BATR1942_17885.
- 2-Deoxy-5-keto-D-gluconic acid <=> 2-Deoxy-5-keto-D-gluconic acid 6-phosphate. 2-Deoxy-5-keto-D-gluconic acid + ATP <=> 2-Deoxy-5-keto-D-gluconic acid 6-phosphate + ADP (R05661, EC 2.7.1.92). Catalysed by 5-dehydro-2-deoxygluconokinase: BATR1942_17880.
- 2-Deoxy-5-keto-D-gluconic acid 6-phosphate <=> Glycerone phosphate. 2-Deoxy-5-keto-D-gluconic acid 6-phosphate <=> 3-Oxopropanoate + Glycerone phosphate (R05378, EC 4.1.2.29). Catalysed by 6-phospho-5-dehydro-2-deoxy-D-gluconate aldolase: BATR1942_17845.
- Benzoyl phosphate <=> Benzoate. Benzoyl phosphate + H2O <=> Benzoate + Orthophosphate (R01421, EC 3.6.1.7). Catalysed by acylphosphatase: BATR1942_01425.
- D-Glucuronate <=> D-Fructuronate (R01482, EC 5.3.1.12). Catalysed by glucuronate isomerase: BATR1942_03815.
- L-Homoserine <=> O-Phospho-L-homoserine. ATP + L-Homoserine <=> ADP + O-Phospho-L-homoserine (R01771, EC 2.7.1.39). Catalysed by homoserine kinase: BATR1942_13945.
- O-Phospho-L-homoserine <=> L-Threonine. O-Phospho-L-homoserine + H2O <=> L-Threonine + Orthophosphate (R01466, EC 4.2.3.1). Catalysed by threonine synthase: BATR1942_07400, BATR1942_13950.
- L-Homoserine <=> L-Aspartate 4-semialdehyde. L-Homoserine + NAD+ <=> L-Aspartate 4-semialdehyde + NADH + H+ (R01773, EC 1.1.1.3). Catalysed by homoserine dehydrogenase: BATR1942_13955.
- L-Homoserine <=> L-Aspartate 4-semialdehyde. L-Homoserine + NADP+ <=> L-Aspartate 4-semialdehyde + NADPH + H+ (R01775, EC 1.1.1.3). Catalysed by homoserine dehydrogenase: BATR1942_13955.
- L-Homoserine <=> O-Succinyl-L-homoserine. Succinyl-CoA + L-Homoserine <=> CoA + O-Succinyl-L-homoserine (R01777, EC 2.3.1.46). Catalysed by homoserine O-acetyltransferase/O-succinyltransferase: BATR1942_15160; homoserine O-succinyltransferase/O-acetyltransferase: BATR1942_08805.
- Digalacturonate <=> D-Galacturonate. Digalacturonate + H2O <=> 2 D-Galacturonate (R07413, EC 3.2.1.67). Catalysed by galacturan 1,4-alpha-galacturonidase: BATR1942_01150.
- Pectate <=> 4-(4-Deoxy-alpha-D-gluc-4-enuronosyl)-D-galacturonate. Pectate <=> 4-(4-Deoxy-alpha-D-gluc-4-enuronosyl)-D-galacturonate + Pectate (R02361, EC 4.2.2.2). Catalysed by pectate lyase: BATR1942_01360; pectate lyase C: BATR1942_15380.
- L-Rhamnose <=> L-Rhamnulose (R02437, EC 5.3.1.14). Catalysed by L-rhamnose isomerase: BATR1942_13415.
- L-Rhamnulose <=> L-Rhamnulose 1-phosphate. ATP + L-Rhamnulose <=> ADP + L-Rhamnulose 1-phosphate (R03014, EC 2.7.1.5). Catalysed by rhamnulokinase: BATR1942_13425.
- (S)-Lactate <=> Pyruvate. (S)-Lactate + NAD+ <=> Pyruvate + NADH + H+ (R00703, EC 1.1.1.27). Catalysed by L-lactate dehydrogenase: ldh (BATR1942_20165).
- N-Succinyl-LL-2,6-diaminoheptanedioate <=> LL-2,6-Diaminoheptanedioate. N-Succinyl-LL-2,6-diaminoheptanedioate + H2O <=> Succinate + LL-2,6-Diaminoheptanedioate (R02734, EC 3.5.1.18). Catalysed by succinyl-diaminopimelate desuccinylase: BATR1942_12795.
- LL-2,6-Diaminoheptanedioate <=> meso-2,6-Diaminoheptanedioate (R02735, EC 5.1.1.7). Catalysed by diaminopimelate epimerase: dapF (BATR1942_13905).
- meso-2,6-Diaminoheptanedioate <=> L-Lysine. meso-2,6-Diaminoheptanedioate <=> L-Lysine + CO2 (R00451, EC 4.1.1.20). Catalysed by diaminopimelate decarboxylase: BATR1942_09965.
- 4-Hydroxy-3-methoxy-benzaldehyde <=> Vanillate. 4-Hydroxy-3-methoxy-benzaldehyde + NAD+ + H2O <=> Vanillate + NADH + H+ (R05699, EC 1.2.1.67). Catalysed by vanillin dehydrogenase: BATR1942_01265.
- D-Fructose <=> D-Fructose 1-phosphate. Protein N(pi)-phospho-L-histidine + D-Fructose <=> Protein histidine + D-Fructose 1-phosphate (R03232, EC 2.7.1.202). Catalysed by fructose PTS system EIIBC or EIIC component: BATR1942_04965.
- D-Allose 6-phosphate <=> D-Allulose 6-phosphate (R09030, EC 5.3.1.6). Catalysed by ribose 5-phosphate isomerase B: BATR1942_16420.
- D-Allulose 6-phosphate <=> D-Fructose 6-phosphate (R09031, EC 5.1.3.-). Catalysed by D-allulose-6-phosphate 3-epimerase: BATR1942_15950.
- 3-Hydroxy-3-(4-methylpent-3-en-1-yl)glutaryl-CoA <=> 7-Methyl-3-oxo-6-octenoyl-CoA. 3-Hydroxy-3-(4-methylpent-3-en-1-yl)glutaryl-CoA <=> 7-Methyl-3-oxo-6-octenoyl-CoA + Acetate (R08090, EC 4.1.3.4). Catalysed by hydroxymethylglutaryl-CoA lyase: BATR1942_07165.
- 7-Methyl-3-oxo-6-octenoyl-CoA <=> 5-Methylhex-4-enoyl-CoA + Acetyl-CoA. 7-Methyl-3-oxo-6-octenoyl-CoA + CoA <=> 5-Methylhex-4-enoyl-CoA + Acetyl-CoA (R08091, EC 2.3.1.16). Catalysed by acetyl-CoA acyltransferase: BATR1942_14335.
- 5-Methyl-3-oxo-4-hexenoyl-CoA <=> 3-Methylcrotonyl-CoA. 5-Methyl-3-oxo-4-hexenoyl-CoA + CoA <=> 3-Methylcrotonyl-CoA + Acetyl-CoA (R08095, EC 2.3.1.16). Catalysed by acetyl-CoA acyltransferase: BATR1942_14335.
- O-Phospho-L-serine <=> 3-Phosphonooxypyruvate. O-Phospho-L-serine + 2-Oxoglutarate <=> 3-Phosphonooxypyruvate + L-Glutamate (R04173, EC 2.6.1.52). Catalysed by phosphoserine aminotransferase: BATR1942_02640.
- 2,3,4,5-Tetrahydrodipicolinate <=> (2S,4S)-4-Hydroxy-2,3,4,5-tetrahydrodipicolinate. 2,3,4,5-Tetrahydrodipicolinate + NAD+ + H2O <=> (2S,4S)-4-Hydroxy-2,3,4,5-tetrahydrodipicolinate + NADH + H+ (R04198, EC 1.17.1.8). Catalysed by 4-hydroxy-tetrahydrodipicolinate reductase: BATR1942_09110.
- 2,3,4,5-Tetrahydrodipicolinate <=> (2S,4S)-4-Hydroxy-2,3,4,5-tetrahydrodipicolinate. 2,3,4,5-Tetrahydrodipicolinate + NADP+ + H2O <=> (2S,4S)-4-Hydroxy-2,3,4,5-tetrahydrodipicolinate + NADPH + H+ (R04199, EC 1.17.1.8). Catalysed by 4-hydroxy-tetrahydrodipicolinate reductase: BATR1942_09110.
- N-Succinyl-LL-2,6-diaminoheptanedioate <=> N-Succinyl-2-L-amino-6-oxoheptanedioate. N-Succinyl-LL-2,6-diaminoheptanedioate + 2-Oxoglutarate <=> N-Succinyl-2-L-amino-6-oxoheptanedioate + L-Glutamate (R04475, EC 2.6.1.17). Catalysed by acetylornithine/N-succinyldiaminopimelate aminotransferase: argD (BATR1942_03240).
- 3-Sulfocatechol <=> 2-Hydroxymuconate. 3-Sulfocatechol + Oxygen + H2O <=> 2-Hydroxymuconate + Sulfite (R07795, EC 1.13.11.2). Catalysed by catechol 2,3-dioxygenase: BATR1942_01735.
- Parathion <=> Paraoxon. Parathion + [Reduced NADPH---hemoprotein reductase] + Oxygen <=> Paraoxon + [Oxidized NADPH---hemoprotein reductase] + Sulfur + H2O (R05259, EC 1.14.14.1). Catalysed by cytochrome P450 / NADPH-cytochrome P450 reductase: BATR1942_01195, BATR1942_11285.
- Chloroacetaldehyde <=> Chloroacetic acid. Chloroacetaldehyde + NAD+ + H2O <=> Chloroacetic acid + NADH + H+ (R05286, EC 1.2.1.3). Catalysed by aldehyde dehydrogenase (NAD+): BATR1942_08325, BATR1942_16875, BATR1942_17945.
- Chloroacetic acid <=> Glycolate. Chloroacetic acid + H2O <=> Glycolate + Hydrochloric acid (R05287, EC 3.8.1.2). Catalysed by 2-haloacid dehalogenase: BATR1942_06680.
- trans-3-Chloro-2-propene-1-ol <=> trans-3-Chloroallyl aldehyde. trans-3-Chloro-2-propene-1-ol + NAD+ <=> trans-3-Chloroallyl aldehyde + NADH + H+ (R05233, EC 1.1.1.1). Catalysed by S-(hydroxymethyl)glutathione dehydrogenase / alcohol dehydrogenase: BATR1942_01965, BATR1942_20355.
- trans-3-Chloroallyl aldehyde <=> trans-3-Chloroacrylic acid. trans-3-Chloroallyl aldehyde + H2O <=> trans-3-Chloroacrylic acid + 2 H+ (R05237, EC 1.2.1.3). Catalysed by aldehyde dehydrogenase (NAD+): BATR1942_08325, BATR1942_16875, BATR1942_17945.
- cis-3-Chloro-2-propene-1-ol <=> cis-3-Chloroallyl aldehyde. cis-3-Chloro-2-propene-1-ol + NAD+ <=> cis-3-Chloroallyl aldehyde + NADH + H+ (R05234, EC 1.1.1.1). Catalysed by S-(hydroxymethyl)glutathione dehydrogenase / alcohol dehydrogenase: BATR1942_01965, BATR1942_20355.
- cis-3-Chloroallyl aldehyde <=> cis-3-Chloroacrylic acid. cis-3-Chloroallyl aldehyde + H2O <=> cis-3-Chloroacrylic acid + 2 H+ (R05238, EC 1.2.1.3). Catalysed by aldehyde dehydrogenase (NAD+): BATR1942_08325, BATR1942_16875, BATR1942_17945.
- 3-Vinylcatechol <=> 2-Hydroxy-6-oxoocta-2,4,7-trienoate. 3-Vinylcatechol + Oxygen <=> 2-Hydroxy-6-oxoocta-2,4,7-trienoate (R05404, EC 1.13.11.2). Catalysed by catechol 2,3-dioxygenase: BATR1942_01735.
- Benzoylacetyl-CoA <=> Benzoyl-CoA. Benzoylacetyl-CoA + CoA <=> Benzoyl-CoA + Acetyl-CoA (R05506, EC 2.3.1.16). Catalysed by acetyl-CoA acyltransferase: BATR1942_14335.
- 4-Chlorocatechol <=> 5-Chloro-2-hydroxymuconic semialdehyde. 4-Chlorocatechol + Oxygen <=> 5-Chloro-2-hydroxymuconic semialdehyde (R05406, EC 1.13.11.2). Catalysed by catechol 2,3-dioxygenase: BATR1942_01735.
- 1-Hydroxymethylnaphthalene <=> 1-Naphthaldehyde. 1-Hydroxymethylnaphthalene + NAD+ <=> 1-Naphthaldehyde + NADH + H+ (R06917, EC 1.1.1.1). Catalysed by S-(hydroxymethyl)glutathione dehydrogenase / alcohol dehydrogenase: BATR1942_01965, BATR1942_20355.
- (2-Naphthyl)methanol <=> 2-Naphthaldehyde. (2-Naphthyl)methanol + NAD+ <=> 2-Naphthaldehyde + NADH + H+ (R06927, EC 1.1.1.1). Catalysed by S-(hydroxymethyl)glutathione dehydrogenase / alcohol dehydrogenase: BATR1942_01965, BATR1942_20355.
- 3-Hydroxy-5-oxohexanoate <=> 3-Hydroxy-5-oxohexanoyl-CoA. 3-Hydroxy-5-oxohexanoate + Acetyl-CoA <=> 3-Hydroxy-5-oxohexanoyl-CoA + Acetate (R07832, EC 2.8.3.8). Catalysed by acetate CoA/acetoacetate CoA-transferase alpha subunit: BATR1942_08585; acetate CoA/acetoacetate CoA-transferase beta subunit: BATR1942_08580.
- 1D-chiro-Inositol <=> 1-Keto-D-chiro-inositol. 1D-chiro-Inositol + NAD+ <=> 1-Keto-D-chiro-inositol + NADH + H+ (R09951, EC 1.1.1.369). Catalysed by myo-inositol 2-dehydrogenase / D-chiro-inositol 1-dehydrogenase: BATR1942_17860.
- 1-Keto-D-chiro-inositol <=> 2,4,6/3,5-Pentahydroxycyclohexanone (R09952, EC 5.3.99.11). Catalysed by 2-keto-myo-inositol isomerase: BATR1942_17850.
- scyllo-Inositol <=> 2,4,6/3,5-Pentahydroxycyclohexanone. scyllo-Inositol + NAD+ <=> 2,4,6/3,5-Pentahydroxycyclohexanone + NADH + H+ (R09953, EC 1.1.1.370). Catalysed by scyllo-inositol 2-dehydrogenase (NAD+): BATR1942_03040.
- scyllo-Inositol <=> 2,4,6/3,5-Pentahydroxycyclohexanone. scyllo-Inositol + NADP+ <=> 2,4,6/3,5-Pentahydroxycyclohexanone + NADPH + H+ (R09954, EC 1.1.1.371, 1.1.1.-). Catalysed by scyllo-inositol 2-dehydrogenase (NADP+): BATR1942_14725; scyllo-inositol 2-dehydrogenase (NADP+): BATR1942_13405.
- Methanesulfonic acid <=> Sulfite. Methanesulfonic acid + Reduced FMN + Oxygen <=> FMN + Sulfite + H2O + Formaldehyde (R10206, EC 1.14.14.34, 1.14.14.5). Catalysed by alkanesulfonate monooxygenase: BATR1942_02020.
- Oxamate <=> Ammonia + Oxalate. Oxamate + H2O <=> Oxalate + Ammonia (R11617, EC 3.5.1.126). Catalysed by oxamate amidohydrolase: BATR1942_15960.
- 3,24-Dioxocholest-4-en-26-oyl-CoA <=> 3-Oxochol-4-en-24-oyl-CoA. 3,24-Dioxocholest-4-en-26-oyl-CoA + CoA <=> 3-Oxochol-4-en-24-oyl-CoA + Propanoyl-CoA (R13467, EC 2.3.1.16). Catalysed by acetyl-CoA acyltransferase: BATR1942_14335.
- 3,22-Dioxochol-4-en-24-oyl-CoA <=> 3-Oxopregnene-20-carboxyl-CoA. 3,22-Dioxochol-4-en-24-oyl-CoA + CoA <=> 3-Oxopregnene-20-carboxyl-CoA + Acetyl-CoA (R13471, EC 2.3.1.16). Catalysed by acetyl-CoA acyltransferase: BATR1942_14335.
- 3-[(3aS,4S,5R,7aS)-5-Hydroxy-7a-methyl-1-oxooctahydro-1H-inden-4-yl]-3-oxopropanoyl-CoA <=> (3aS,4S,5R,7aS)-5-Hydroxy-7a-methyl-1-oxooctahydro-1H-indene-4-carboxyl-CoA + Acetyl-CoA. 3-[(3aS,4S,5R,7aS)-5-Hydroxy-7a-methyl-1-oxooctahydro-1H-inden-4-yl]-3-oxopropanoyl-CoA + CoA <=> (3aS,4S,5R,7aS)-5-Hydroxy-7a-methyl-1-oxooctahydro-1H-indene-4-carboxyl-CoA + Acetyl-CoA (R13479, EC 2.3.1.16). Catalysed by acetyl-CoA acyltransferase: BATR1942_14335.
- 9-Carboxy-6-methyl-3,7-dioxononanoyl-CoA <=> 7-Carboxy-4-methyl-5-oxoheptanoyl-CoA. 9-Carboxy-6-methyl-3,7-dioxononanoyl-CoA + CoA <=> 7-Carboxy-4-methyl-5-oxoheptanoyl-CoA + Acetyl-CoA (R13483, EC 2.3.1.16). Catalysed by acetyl-CoA acyltransferase: BATR1942_14335.

## Other genes on the map
- BATR1942_08920: 5-keto-4-deoxyuronate isomerase [K01815; EC 5.3.1.17]
- BATR1942_10365: 2-methylisocitrate lyase [K03417; EC 4.1.3.30]

## Modules complete in this genome
- Formaldehyde assimilation, ribulose monophosphate pathway (M00345)
- Pentose phosphate pathway (Pentose phosphate cycle) (M00004)
- Pentose phosphate pathway, oxidative phase, glucose-6P => ribulose-5P (M00006)
- Pentose phosphate pathway, non-oxidative phase, fructose-6P => ribose-5P (M00007)
- Assimilatory sulfate reduction, sulfate => H2S (M00176)
- Assimilatory nitrate reduction, nitrate => ammonia (M00531)
- Galacturonate degradation, bacteria, galacturonate => pyruvate + glyceraldehyde-3P (M00631)
- Phosphate acetyltransferase-acetate kinase pathway, acetyl-CoA => acetate (M00579)
- Methylcitrate cycle (M00982)
